Starch and sucrose metabolism in Escherichia coli 90 2281
Subsystem of AGORA2 Escherichia coli 90 2281, a genome-scale metabolic model of Escherichia coli 90 2281, version 2.01. It holds 27 reactions and 28 genes.

1. 1,4-beta-D-Glucan glucohydrolase (BGLA), EC 3.2.1.21
   cellobiose + H2O -> 2 D-glucose  (cytosol)
   Genes: WP_000871478.1

2. beta-glucosidase (methyl-alpha-D-glucoside) (MADGBG), EC 3.2.1.21
   H2O + alpha-Methyl-D-glucoside <-> D-glucose + methanol  (cytosol)
   Genes: WP_000871478.1

3. beta-glucosidase (MBDGBG), EC 3.2.1.21
   H2O + beta-Methylglucoside <-> D-glucose + methanol  (cytosol)
   Genes: WP_000871478.1

4. Maltose phosphorylase (MLTP4), EC 2.4.1.8
   Maltose + phosphate <-> beta D-Glucose 1-phosphate + D-glucose  (cytosol)
   Genes: BC09_RS15445 and BC09_RS15445

5. alpha,alpha-Trehalose:orthophosphate beta-D-glucosyltransferase (TREGLUDR2), EC 2.4.1.64
   phosphate + Trehalose <-> beta D-Glucose 1-phosphate + D-glucose  (cytosol)
   Genes: BC09_RS15445 and BC09_RS15445

6. Sucrose:sucrose 1F-beta-D-fructosyltransferase (S1FBFRCTSLT)
   2 Sucrose <-> 1F-beta-D-Fructosylsucrose + D-glucose  (cytosol)
   Genes: WP_001301736.1 or BC09_RS18655

7. beta-glucoside kinase, cellobiose kinase (CELLBK)
   ATP + cellobiose -> 6-Phospho-beta-D-glucosyl-(1,4)-D-glucose + ADP + H+  (cytosol)
   Genes: BC09_RS16920 or WP_001116570.1

8. glycogen synthase (ADPGlc) (GLCS1), EC 2.4.1.21
   ADP alpha-D-glucoside(2-) -> ADP + Glycogen + H+  (cytosol)
   Genes: BC09_RS04495

9. glycogen phosphorylase (GLCP)
   Glycogen + phosphate -> D-Glucose 1-phosphate  (cytosol)
   Genes: BC09_RS04570 or (BC09_RS04500 or WP_000081903.1 or WP_000993447.1)

10. 3 phospho D glyceroyl phosphate alpha D glucose 1 phosphate 6 phosphotransferase (G16BPSi)
   3-Phospho-D-glyceroyl phosphate + D-Glucose 1-phosphate -> 3-Phospho-D-glycerate + Alpha-D-Glucose 1,6-bisphosphate  (cytosol)
   Genes: BC09_RS01750

11. D Glucose 1 phosphate D glucose 1 phosphate 6 phosphotransferase irreversible (G1PPTi)
   2 D-Glucose 1-phosphate + H+ -> Alpha-D-Glucose 1,6-bisphosphate + D-glucose  (cytosol)
   Genes: WP_001301733.1

12. Maltodextrin phosphorylase (maltopentaose) (MLTP1), EC 2.4.1.1
   maltopentaose + phosphate <-> D-Glucose 1-phosphate + Maltotetraose  (cytosol)
   Genes: BC09_RS04570

13. Maltodextrin phosphorylase (maltohexaose) (MLTP2), EC 2.4.1.1
   Maltohexaose + phosphate <-> D-Glucose 1-phosphate + maltopentaose  (cytosol)
   Genes: BC09_RS04570

14. Maltodextrin phosphorylase (maltoheptaose) (MLTP3), EC 2.4.1.1
   maltoheptaose + phosphate <-> D-Glucose 1-phosphate + Maltohexaose  (cytosol)
   Genes: BC09_RS04570

15. Amylomaltase (maltohexaose) (AMALT4), EC 2.4.1.25
   Maltose + Maltohexaose -> D-glucose + maltoheptaose  (cytosol)
   Genes: BC09_RS04575

16. Amylomaltase (maltopentaose) (AMALT3), EC 2.4.1.25
   Maltose + maltopentaose -> D-glucose + Maltohexaose  (cytosol)
   Genes: BC09_RS04575

17. Amylomaltase (maltotetraose) (AMALT2), EC 2.4.1.25
   Maltose + Maltotetraose -> D-glucose + maltopentaose  (cytosol)
   Genes: BC09_RS04575

18. maltose-6-phosphate hydrolase (MALT6PH), EC 3.2.1.122
   H2O + Maltose 6-phosphate -> D-Glucose 6-phosphate + D-glucose  (cytosol)
   Genes: BC09_RS02840

19. alpha,alpha-trehalose-phosphate synthase (UDP-forming) (TRE6PS), EC 2.4.1.15
   D-Glucose 6-phosphate + UDPglucose -> H+ + alpha,alpha-Trehalose 6-phosphate + UDP  (cytosol)
   Genes: BC09_RS12120

20. trehalose-6-phosphate hydrolase (TRE6PH), EC 3.2.1.93
   H2O + alpha,alpha-Trehalose 6-phosphate -> D-Glucose 6-phosphate + D-glucose  (cytosol)
   Genes: BC09_RS00125

21. trehalose-phosphatase (TRE6PP), EC 3.1.3.12
   H2O + alpha,alpha-Trehalose 6-phosphate -> phosphate + Trehalose  (cytosol)
   Genes: BC09_RS12115

22. maltose trehalose isomerase (MTI), EC 5.4.99.16
   Trehalose <-> Maltose  (cytosol)
   Genes: WP_000064252.1 or BC09_RS06850

23. Amylomaltase (maltotriose) (AMALT1), EC 2.4.1.25
   Maltose + maltotriose -> D-glucose + Maltotetraose  (cytosol)
   Genes: BC09_RS04575

24. Alpha-Glucosidase (MALT), EC 3.2.1.20
   H2O + Maltose -> 2 D-glucose  (cytosol)
   Genes: (WP_000695517.1 or WP_000380861.1) or BC09_RS21425

25. maltose O-acetyltransferase (MALTATr), EC 2.3.1.79
   Acetyl-CoA + Maltose <-> Acetyl-maltose + CoA  (cytosol)
   Genes: BC09_RS21130 or WP_000102553.1

26. Alpha, Alpha-Trehalase (TREH), EC 3.2.1.28
   H2O + Trehalose -> 2 D-glucose  (cytosol)
   Genes: WP_000934216.1 or BC09_RS03865

27. UDPglucose Pyrophosphohydrolase (UDPGP), EC 3.6.1.45, 3.6.1.8, 3.6.1.9
   H2O + UDPglucose -> D-Glucose 1-phosphate + 2 H+ + UMP  (cytosol)
   Genes: BC09_RS21025

Genes: BC09_RS04575, WP_000871478.1, BC09_RS16920, WP_001116570.1, BC09_RS01750, WP_001301733.1, BC09_RS04570, BC09_RS04500, WP_000081903.1, WP_000993447.1, BC09_RS04495, WP_000695517.1, WP_000380861.1, BC09_RS21425, BC09_RS02840, BC09_RS21130, WP_000102553.1, BC09_RS15445, WP_000064252.1, BC09_RS06850, WP_001301736.1, BC09_RS18655, BC09_RS00125, BC09_RS12115, BC09_RS12120, WP_000934216.1, BC09_RS03865, BC09_RS21025